blankName (saracardoso/Metabolic_Models): Beta oxidation of poly-unsaturated fatty acids (mitochondrial)
Organism: Homo sapiens
22 reactions and 11 genes.

1. MAR01174, EC 2.3.1.16, 1.1.1.211
   3-oxo-10(R)-hydroxy-octadeca-(6E,8E,12Z)-trienoate + CoA => 8(R)-hydroxy-hexadeca-(4E,6E,10Z)-trienoate + acetyl-CoA  (mitochondria)
   Genes: HADHA and HADHB and ACAA2
   Evidence: PMID 11356170

2. MAR01175, EC 1.3.3.6
   8(R)-hydroxy-hexadeca-(4E,6E,10Z)-trienoate + O2 => 8(R)-hydroxy-hexadeca-(2E,4E,6E,10Z)-tetraenoate + H2O2  (mitochondria)
   Genes: ACOX3 or ACOX1
   Evidence: PMID 11356170

3. MAR01176, EC 1.3.1.34
   8(R)-hydroxy-hexadeca-(2E,4E,6E,10Z)-tetraenoate + H+ + NADPH => 8(R)-hydroxy-hexadeca-(2E,6E,10Z)-trienoate + NADP+  (mitochondria)
   Genes: DECR1 or DECR2
   Evidence: PMID 11356170

4. MAR01177, EC 4.2.1.17
   8(R)-hydroxy-hexadeca-(2E,6E,10Z)-trienoate + H2O => 3(S),8(R)-dihydroxy-(6E,10Z)-hexadecadienoate  (mitochondria)
   Genes: HADHA and EHHADH and ECHS1
   Evidence: PMID 11356170

5. MAR01178, EC 1.1.1.35, 1.1.1.211
   3(S),8(R)-dihydroxy-(6E,10Z)-hexadecadienoate + NAD+ => 3-oxo-8(R)-hydroxy-hexadeca-(6E,10Z)-dienoate + H+ + NADH  (mitochondria)
   Genes: HSD17B10 and HADHA and HADH
   Evidence: PMID 11356170

6. MAR01179, EC 2.3.1.16, 1.1.1.211
   3-oxo-8(R)-hydroxy-hexadeca-(6E,10Z)-dienoate + CoA => 6(R)-hydroxy-tetradeca-(4E,8Z)-dienoate + acetyl-CoA  (mitochondria)
   Genes: HADHA and HADHB and ACAA2
   Evidence: PMID 11356170

7. MAR01180, EC 1.3.3.6
   6(R)-hydroxy-tetradeca-(4E,8Z)-dienoate + O2 => 6(R)-hydroxy-tetradeca-(2E,4E,8Z)-trienoate + H2O2  (mitochondria)
   Genes: ACOX3 or ACOX1
   Evidence: PMID 11356170

8. MAR01181, EC 1.3.1.34
   6(R)-hydroxy-tetradeca-(2E,4E,8Z)-trienoate + H+ + NADPH <=> 6(R)-hydroxy-tetradeca-(2E,8Z)-dienoate + NADP+  (mitochondria)
   Genes: DECR1 or DECR2
   Evidence: PMID 11356170

9. MAR01182, EC 4.2.1.17
   6(R)-hydroxy-tetradeca-(2E,8Z)-dienoate + H2O => 3(S),6(R)-dihydroxy-tetradec-(8Z)-enoate  (mitochondria)
   Genes: HADHA and EHHADH and ECHS1
   Evidence: PMID 11356170

10. MAR01183, EC 1.1.1.35, 1.1.1.211
   3(S),6(R)-dihydroxy-tetradec-(8Z)-enoate + NAD+ => 3-oxo-6(R)-hydroxy-tetradec-8-cis-enoate + H+ + NADH  (mitochondria)
   Genes: HSD17B10 and HADHA and HADH
   Evidence: PMID 11356170

11. MAR01184, EC 2.3.1.16, 1.1.1.211
   3-oxo-6(R)-hydroxy-tetradec-8-cis-enoate + CoA => 4(R)-hydroxy-dodec-(6Z)-enoate + acetyl-CoA  (mitochondria)
   Genes: HADHA and HADHB and ACAA2
   Evidence: PMID 11356170

12. MAR01221, EC 2.3.1.16, 1.1.1.211
   3-oxo-8(S)-hydroxy-hexadeca-(6E,10Z)-dienoate + CoA <=> 6(S)-hydroxy-tetradeca-(4E,8Z)-dienoate + acetyl-CoA  (mitochondria)
   Genes: HADHA and HADHB and ACAA2
   Evidence: PMID 11356170

13. MAR01223, EC 1.3.3.6
   6(S)-hydroxy-tetradeca-(4E,8Z)-dienoate + O2 => 6(S)-hydroxy-tetradeca-(2E,4E,8Z)-trienoate + H2O2  (mitochondria)
   Genes: ACOX3 or ACOX1
   Evidence: PMID 11356170

14. MAR01222, EC 1.3.1.34
   6(S)-hydroxy-tetradeca-(2E,4E,8Z)-trienoate + H+ + NADPH <=> 6(S)-hydroxy-tetradeca-(2E,8Z)-dienoate + NADP+  (mitochondria)
   Genes: DECR1 or DECR2
   Evidence: PMID 11356170

15. MAR01224, EC 4.2.1.17
   6(S)-hydroxy-tetradeca-(2E,8Z)-dienoate + H2O => 3(S),6(S)-dihydroxy-tetradec-(8Z)-enoate  (mitochondria)
   Genes: HADHA and EHHADH and ECHS1
   Evidence: PMID 11356170

16. MAR01225, EC 1.1.1.35, 1.1.1.211
   3(S),6(S)-dihydroxy-tetradec-(8Z)-enoate + NAD+ => 3-oxo-6(S)-hydroxy-tetradec-(8Z)-enoate + H+ + NADH  (mitochondria)
   Genes: HSD17B10 and HADHA and HADH
   Evidence: PMID 11356170

17. MAR01226, EC 2.3.1.16, 1.1.1.211
   3-oxo-6(S)-hydroxy-tetradec-(8Z)-enoate + CoA => 4(S)-hydroxy-dodec-(6Z)-enoate + acetyl-CoA  (mitochondria)
   Genes: HADHA and HADHB and ACAA2
   Evidence: PMID 11356170

18. MAR01216, EC 2.3.1.16, 1.1.1.211
   3-oxo-10(S)-hydroxy-octadeca-(6E,8E,12Z)-trienoate + CoA => 8(S)-hydroxy-hexadeca-(4E,6E,10Z)-trienoate + acetyl-CoA  (mitochondria)
   Genes: HADHA and HADHB and ACAA2
   Evidence: PMID 11356170

19. MAR01217, EC 1.3.3.6
   8(S)-hydroxy-hexadeca-(4E,6E,10Z)-trienoate + O2 => 8(S)-hydroxy-hexadeca-(2E,4E,6E,10Z)-tetraenoate + H2O2  (mitochondria)
   Genes: ACOX3 or ACOX1
   Evidence: PMID 11356170

20. MAR01218, EC 1.3.1.34
   8(S)-hydroxy-hexadeca-(2E,4E,6E,10Z)-tetraenoate + H+ + NADPH => 8(S)-hydroxy-hexadeca-(2E,6E,10Z)-trienoate + NADP+  (mitochondria)
   Genes: DECR1 or DECR2
   Evidence: PMID 11356170

21. MAR01219, EC 4.2.1.17
   3(S),8(S)-dihydroxy-(6E,10Z)-hexadecadienoate <=> 8(S)-hydroxy-hexadeca-(2E,6E,10Z)-trienoate + H2O  (mitochondria)
   Genes: HADHA and EHHADH and ECHS1
   Evidence: PMID 11356170

22. MAR01220, EC 1.1.1.35, 1.1.1.211
   3(S),8(S)-dihydroxy-(6E,10Z)-hexadecadienoate + NAD+ <=> 3-oxo-8(S)-hydroxy-hexadeca-(6E,10Z)-dienoate + H+ + NADH  (mitochondria)
   Genes: HSD17B10 and HADHA and HADH
   Evidence: PMID 11356170